Path2Models BMID000000141514: Porphyrin and chlorophyll metabolism
Organism: Sulfolobus islandicus (strain Y.G.57.14 / Yellowstone #1)
38 reactions and 41 genes.
The model assigns no subsystems; reactions are grouped by the KEGG pathway of their KEGG reaction, so a group may be only a fragment of its pathway. Arrows are two-way because the pipeline did not curate directions.

1. Bilirubin beta-diglucuronide glucuronosohydrolase (MNXR59751_i), EC 1.-.-.-, 3.2.1.31
   bis(beta-glucosyluronate)bilirubin + 2 H2O + 3 AH2 <=> 2 D-glucopyranuronate + 3 an oxidized electron acceptor + D-Urobilinogen  (intracellular)
   Genes: YG5714_RS12055 [YG5714_2459]

2. protoheme IX farnesyltransferase (MNXR55622_i), EC 2.5.1.-
   H2O + heme b + Farnesyl diphosphate <=> diphosphate(3-) + ferroheme o  (intracellular)
   Genes: cyoE [YG5714_1484] or MetaCyc_GHF0_1539_MONOMER

3. L-glutamate:tRNA(Glu) ligase (AMP-forming) (MNXR48752_i), EC 6.1.1.17, 6.1.1.24
   ATP + L-glutamate + tRNA(Glu) <=> diphosphate(3-) + AMP + L-glutamyl-tRNA(Glu)  (intracellular)
   Genes: YG5714_RS10605 [YG5714_2157] or MetaCyc_GHF0_2244_MONOMER

4. L-glutamate-semialdehyde: NADP+ oxidoreductase(L-glutamyl-tRNA(Glu)-forming) (MNXR48203_i), EC 1.2.1.70
   H(+) + NADPH + L-glutamyl-tRNA(Glu) <=> (S)-4-amino-5-oxopentanoic acid zwitterion + NADP(+) + tRNA(Glu)  (intracellular)
   Genes: YG5714_RS10205 [YG5714_2077] or MetaCyc_GHF0_2161_MONOMER

5. (S)-4-Amino-5-oxopentanoate 4,5-aminomutase (MNXR2422_i), EC 5.4.3.8
   5-aminolevulinate <=> (S)-4-amino-5-oxopentanoic acid zwitterion  (intracellular)
   Genes: hemL [YG5714_2075] or MetaCyc_GHF0_2159_MONOMER

6. R05222 (MNXR356_i), EC 2.7.7.62
   H(+) + GTP + adenosylcobinamide phosphate(1-) <=> diphosphate(3-) + adenosylcobinamide-GDP  (intracellular)

7. R05223 (MNXR496_i), EC 2.7.8.26
   H(+) + GMP(3-) + adenosylcobalamin <=> adenosylcobinamide-GDP + alpha-ribazole  (intracellular)
   Genes: cobS [YG5714_2259] or MetaCyc_GHF0_2351_MONOMER

8. R04594 (MNXR4671_i), EC 3.1.3.73
   alpha-ribazole + phosphate <=> alpha-ribazole 5'-phosphate(2-) + H2O  (intracellular)

9. Nicotinate-nucleotide:dimethylbenzimidazole phospho-D-ribosyltransferase (MNXR3837_i), EC 2.4.2.21
   H(+) + alpha-ribazole 5'-phosphate(2-) + nicotinate <=> 5,6-dimethylbenzimidazole + nicotinate beta-D-ribonucleotide  (intracellular)

10. porphobilinogen:(4-[2-carboxyethyl]-3-[carboxymethyl]pyrrol-2-yl)methyltransferase (hydrolysing) (MNXR2980_i), EC 2.5.1.61, 4.2.1.24, 4.3.1.8
   H2O + 4 porphobilinogen(1-) <=> 4 NH4(+) + preuroporphyrinogen(8-)  (intracellular)
   Genes: hemC [YG5714_2074]

11. Hydroxymethylbilane hydro-lyase(cyclizing) (MNXR5287_i), EC 4.2.1.75
   H2O + uroporphyrinogen III(8-) <=> preuroporphyrinogen(8-)  (intracellular)
   Genes: YG5714_RS10185 [YG5714_2073]

12. 5-aminolevulinate hydro-lyase (adding 5-aminolevulinate and cyclizing; porphobilinogen-forming) (MNXR4380_i), EC 4.2.1.24
   H(+) + 2 H2O + porphobilinogen(1-) <=> 2 5-aminolevulinate  (intracellular)
   Genes: hemB [YG5714_2076] or MetaCyc_GHF0_2160_MONOMER

13. S-Adenosyl-L-methionine:uroporphyrin-III C-methyltransferase (MNXR55914_i), EC 4.99.1.4
   H(+) + 2 H(+) + siroheme <=> Fe(2+) + sirohydrochlorin  (intracellular)
   Genes: YG5714_RS10210 [YG5714_2078] or MetaCyc_GHF0_2162_MONOMER

14. S-Adenosyl-L-methionine:uroporphyrin-III C-methyltransferase (MNXR32398_i), EC 1.3.1.76, 2.1.1.107
   H(+) + NADH(2-) + sirohydrochlorin <=> NAD(+) + dihydrosirohydrochlorin  (intracellular)
   Genes: YG5714_RS10210 [YG5714_2078]

15. S-adenosyl-L-methionine:uroporphyrin-III C-methyltransferase (MNXR32574_i), EC 2.1.1.107
   H(+) + 2 S-adenosyl-L-homocysteine + dihydrosirohydrochlorin <=> 2 S-adenosyl-L-methionine + uroporphyrinogen III(8-)  (intracellular)
   Genes: cobA [YG5714_0229] or cobA [YG5714_2566]

16. S-adenosyl-L-methionine:cobalt-factor-II C20-methyltransferase (MNXR59918_i), EC 2.1.1.151
   H(+) + S-adenosyl-L-homocysteine + cobalt-factor III <=> S-adenosyl-L-methionine + cobalt-sirohydrochlorin  (intracellular)
   Genes: YG5714_RS00545 [YG5714_0111]

17. R05809 (MNXR30917_i), EC 2.1.1.131
   S-adenosyl-L-homocysteine + cobalt-precorrin 4 <=> S-adenosyl-L-methionine + cobalt-precorrin 3  (intracellular)
   Genes: YG5714_RS00560 [YG5714_0114]

18. cobalt-precorrin-4 methyltransferase (MNXR30918_i), EC 2.1.1.133
   H(+) + S-adenosyl-L-homocysteine + cobalt-precorrin 5 <=> S-adenosyl-L-methionine + cobalt-precorrin 4  (intracellular)
   Genes: cobM [YG5714_0110]

19. R07774 (MNXR60512_i), EC 2.1.1.-
   CO(2) + S-adenosyl-L-homocysteine + cobalt-precorrin-7 <=> S-adenosyl-L-methionine + cobalt-dihydro-precorrin 6  (intracellular)
   Genes: YG5714_RS00530 [YG5714_0108]

20. S-adenosyl-L-methionine:precorrin-7 C15-methyltransferase (C-12-decarboxylating) (MNXR60513_i), EC 2.1.1.196
   H(+) + S-adenosyl-L-homocysteine + cobalt-precorrin-8X <=> S-adenosyl-L-methionine + cobalt-precorrin-7  (intracellular)
   Genes: cbiT [YG5714_0112]

21. S-adenosyl-L-methionine:precorrin-4 C20-methyltransferase (MNXR32098_i), EC 2.1.1.130
   H(+) + precorrin-3A(7-) + S-adenosyl-L-homocysteine <=> S-adenosyl-L-methionine + dihydrosirohydrochlorin  (intracellular)
   Genes: YG5714_RS00545 [YG5714_0111]

22. S-adenosyl-L-methionine:precorrin-3B C17-methyltransferase (MNXR4114_i), EC 2.1.1.131
   2 H(+) + precorrin-4(8-) + S-adenosyl-L-homocysteine <=> precorrin-3B(7-) + S-adenosyl-L-methionine  (intracellular)
   Genes: YG5714_RS00560 [YG5714_0114]

23. S-adenosyl-L-methionine:precorrin-4 C11 methyltransferase (MNXR4113_i), EC 2.1.1.133
   H(+) + precorrin-5(8-) + S-adenosyl-L-homocysteine <=> precorrin-4(8-) + S-adenosyl-L-methionine  (intracellular)
   Genes: cobM [YG5714_0110] or MetaCyc_GHF0_111_MONOMER

24. S-adenosyl-L-methionine:cobalt-precorrin-5B (C1)-methyltransferase (MNXR60511_i), EC 2.1.1.195
   2 H(+) + S-adenosyl-L-homocysteine + cobalt-precorrin-6A <=> S-adenosyl-L-methionine + Cobalt-precorrin 5B  (intracellular)
   Genes: cbiD [YG5714_0113]

25. cobalt-precorrin 5A acylhydrolase (MNXR60510_i), EC 3.7.1.12
   H(+) + acetaldehyde + Cobalt-precorrin 5B <=> 2 H(+) + H2O + cobalt-precorrin 5  (intracellular)
   Genes: cbiG [YG5714_0109]

26. sirohydrochlorin cobalt-lyase (MNXR59917_i), EC 4.99.1.3
   H(+) + cobalt-sirohydrochlorin <=> Co(2+) + sirohydrochlorin  (intracellular)
   Genes: YG5714_RS08835 [YG5714_1810] or MetaCyc_GHF0_1876_MONOMER

27. hydrogenobyrinic-acid-a,c-diamide:cobalt cobalt-ligase (ADP-forming) (MNXR55153_i), EC 6.6.1.2
   H2O + ATP + Co(2+) + hydrogenobyrinate a,c-diamide <=> 3 H(+) + ADP + phosphate + cob(II)yrinic acid a,c diamide(4-)  (intracellular)

28. cobyrinate:L-glutamine amido-ligase (ADP-forming) (MNXR36227_i), EC 6.3.5.11
   2 H(+) + 2 ADP + 2 L-glutamate + 2 phosphate + cob(II)yrinic acid a,c diamide(4-) <=> cob(II)yrinate(6-) + 2 H2O + 2 ATP + 2 L-glutamine zwitterion  (intracellular)
   Genes: YG5714_RS08860 [YG5714_1815]

29. R05814 (MNXR55166_i), EC 5.4.1.2
   cob(II)yrinate(6-) <=> cobalt-precorrin-8X  (intracellular)
   Genes: YG5714_RS00565 [YG5714_0115]

30. R05224 (MNXR36169_i), EC 6.3.5.9
   2 H2O + 2 ATP + 2 L-glutamine zwitterion + hydrogenobyrinate <=> 2 H(+) + 2 ADP + 2 L-glutamate + 2 phosphate + hydrogenobyrinate a,c-diamide  (intracellular)
   Genes: YG5714_RS08860 [YG5714_1815] or MetaCyc_GHF0_1698_MONOMER or MetaCyc_GHF0_1881_MONOMER or MetaCyc_GHF0_2302_MONOMER

31. R05225 (MNXR36170_i), EC 6.3.5.10
   4 H(+) + 4 ADP + adenosylcobyrate + 4 L-glutamate + 4 phosphate <=> adenosylcob(III)yrinate a,c-diamide + 4 H2O + 4 ATP + 4 L-glutamine zwitterion  (intracellular)
   Genes: YG5714_RS11130 [YG5714_2260] or MetaCyc_GHF0_2352_MONOMER

32. ATP:cob(I)yrinic acid-a,c-diamide Cobeta-adenosyltransferase (MNXR55175_i), EC 2.5.1.17
   H(+) + ATP + Cob(I)yrinate a,c diamide <=> adenosylcob(III)yrinate a,c-diamide + triphosphate(4-)  (intracellular)
   Genes: YG5714_RS09020 [YG5714_1843]

33. ATP:cobinamide Cobeta-adenosyltransferase (MNXR1053_i), EC 2.5.1.17
   H(+) + cob(I)inamide + ATP <=> triphosphate(4-) + adenosylcobinamide  (intracellular)
   Genes: YG5714_RS09020 [YG5714_1843] or MetaCyc_GHF0_1603_MONOMER or MetaCyc_GHF0_1913_MONOMER

34. adenosylcobyric acid:(R)-1-aminopropan-2-ol ligase (ADP-forming) (MNXR468_i), EC 6.3.1.10
   H(+) + adenosylcobinamide + ADP + phosphate <=> (2R)-2-hydroxypropylammonium + ATP + adenosylcobyrate  (intracellular)
   Genes: YG5714_RS11120 [YG5714_2258]

35. adenosylcobyric acid:(R)-1-aminopropan-2-yl phosphate ligase (MNXR469_i), EC 6.3.1.10
   H(+) + ADP + adenosylcobinamide phosphate(1-) + phosphate <=> (R)-1-ammoniopropan-2-yl phosphate(1-) + ATP + adenosylcobyrate  (intracellular)
   Genes: YG5714_RS11120 [YG5714_2258] or MetaCyc_GHF0_2350_MONOMER

36. adenosylcobinamide amidohydrolase (MNXR494_i), EC 3.5.1.90
   H2O + adenosylcobinamide <=> (2R)-2-hydroxypropylammonium + adenosylcobyrate  (intracellular)
   Genes: YG5714_RS11120 [YG5714_2258]

37. ATP:cob(I)alamin Co-beta-adenosyltransferase (MNXR39725_i), EC 2.5.1.17
   H(+) + ATP + cob(I)alamin <=> triphosphate(4-) + adenosylcobalamin  (intracellular)
   Genes: MetaCyc_GHF0_1603_MONOMER or MetaCyc_GHF0_1913_MONOMER

38. Precorrin 8X 11,12-methylmutase (MNXR32101_i), EC 5.4.1.2
   H(+) + precorrin-8X(7-) <=> hydrogenobyrinate  (intracellular)
   Genes: YG5714_RS00565 [YG5714_0115] or MetaCyc_GHF0_116_MONOMER

Genes: YG5714_RS12055, cyoE, MetaCyc_GHF0_1539_MONOMER, YG5714_RS10185, cobA, hemC, hemB, MetaCyc_GHF0_2160_MONOMER, hemL, MetaCyc_GHF0_2159_MONOMER, YG5714_RS10205, MetaCyc_GHF0_2161_MONOMER, YG5714_RS10605, MetaCyc_GHF0_2244_MONOMER, YG5714_RS10210, MetaCyc_GHF0_2162_MONOMER, YG5714_RS08835, MetaCyc_GHF0_1876_MONOMER, YG5714_RS00545, YG5714_RS00560, cobM, YG5714_RS00530, cbiT, MetaCyc_GHF0_111_MONOMER, YG5714_RS00565, MetaCyc_GHF0_116_MONOMER, YG5714_RS08860, MetaCyc_GHF0_1698_MONOMER, MetaCyc_GHF0_1881_MONOMER, MetaCyc_GHF0_2302_MONOMER, YG5714_RS09020, YG5714_RS11130, MetaCyc_GHF0_2352_MONOMER, MetaCyc_GHF0_1603_MONOMER, MetaCyc_GHF0_1913_MONOMER, cobS, MetaCyc_GHF0_2351_MONOMER, YG5714_RS11120, MetaCyc_GHF0_2350_MONOMER, cbiG, cbiD